bin1 (pavan-kumar-s/community_modelling): 3,5-dichlorocatechol degradation
Organism: an organism or community that the file does not name
15 reactions and 18 genes.

1. 4-Carboxymethylenebut-2-en-4-olide lactonohydrolase, EC 3.1.1.45
   H2O + 4-Carboxymethylenebut-2-en-4-olide → H+ + Maleylacetate  (cytosol)
   Genes: NODE_32_69205_68405 or NODE_43_18897_19706

2. 3-oxoadipate:NAD+ oxidoreductase, EC 1.3.1.32
   H+ + NADH + Maleylacetate → NAD + 3-Oxoadipate  (cytosol)
   Genes: NODE_1_898772_900193 or NODE_1_812523_814019 or NODE_1_903812_902646 or NODE_1_1200312_1198930 or NODE_11_68682_67147 or NODE_18_38505_39989 or NODE_18_48292_49734 or NODE_2_64478_62970 or NODE_2_403450_401999 or NODE_2_480556_482028 or NODE_3_359885_358416 or NODE_3_333738_335219 or NODE_3_53816_52359 or NODE_5_69304_67850 or NODE_5_43760_45118

3. 3-oxoadipate:NADP+ oxidoreductase, EC 1.3.1.32
   H+ + NADPH + Maleylacetate → NADP + 3-Oxoadipate  (cytosol)
   Genes: NODE_1_898772_900193 or NODE_1_812523_814019 or NODE_1_903812_902646 or NODE_1_1200312_1198930 or NODE_11_68682_67147 or NODE_18_38505_39989 or NODE_18_48292_49734 or NODE_2_64478_62970 or NODE_2_403450_401999 or NODE_2_480556_482028 or NODE_3_359885_358416 or NODE_3_333738_335219 or NODE_3_53816_52359 or NODE_5_69304_67850 or NODE_5_43760_45118

4. 5-fluoromuconolactone lactonohydrolase, EC 3.1.1.45
   H2O + 5-Fluoromuconolactone ⇌ 2 H+ + Maleylacetate + F-  (cytosol)
   Genes: NODE_32_69205_68405 or NODE_43_18897_19706

5. 4-fluoromuconolactone lactonohydrolase, EC 3.1.1.45
   H2O + 4-Fluoromuconolactone ⇌ 2 H+ + Maleylacetate + F-  (cytosol)
   Genes: NODE_32_69205_68405 or NODE_43_18897_19706

6. 2,4-Dichloro-2,5-dihydro-5-oxofuran-2-acetate lyase (decyclizing), EC 5.5.1.11
   3,5-Dichloro-2,5-dihydro-2-oxofuran-5-acetate ⇌ H+ + 2,4-Dichloro-cis,cis-muconate  (cytosol)
   Genes: NODE_1_940751_941854

7. rxn03694, EC 5.5.1.11
   2,4-Dichloro-cis,cis-muconate ⇌ Cl- + trans-2-Chlorodienelactone  (cytosol)
   Genes: NODE_1_940751_941854

8. Protoanemonin lactonohydrolase, EC 3.1.1.45
   H2O + Protoanemonin → H+ + cis-Acetylacrylate  (cytosol)
   Genes: NODE_32_69205_68405 or NODE_43_18897_19706

9. rxn03801, EC 3.1.1.45
   H2O + cis-2-Chlorodienelactone → H+ + 2-Chloromaleylacetate  (cytosol)
   Genes: NODE_32_69205_68405 or NODE_43_18897_19706

10. 4-carboxymethylenebut-2-en-4-olide lactonohydrolase, EC 3.1.1.45
   H2O + 2,5-Dichloro-carboxymethylenebut-2-en-4-olide → H+ + 2,5-Dichloro-4-oxohex-2-enedioate  (cytosol)
   Genes: NODE_32_69205_68405 or NODE_43_18897_19706

11. 4-carboxymethylenebut-2-en-4-olide lactonohydrolase, EC 3.1.1.45
   H2O + trans-4-Carboxymethylenebut-2-en-4-olide → H+ + Maleylacetate  (cytosol)
   Genes: NODE_32_69205_68405 or NODE_43_18897_19706

12. 2,3,5-trichlorodienelactone lactonohydrolase, EC 3.1.1.45
   H2O + 2,3,5-Trichlorodienelactone → H+ + 2,3,5-Trichloromaleylacetate  (cytosol)
   Genes: NODE_32_69205_68405 or NODE_43_18897_19706

13. dienelactone hydrolase, EC 3.1.1.45
   H2O + 3-Chloro-2-methyldienelactone → H+ + 3-Chloro-2-methylmaleylacetate  (cytosol)
   Genes: NODE_32_69205_68405 or NODE_43_18897_19706

14. dienelactone hydrolase, EC 3.1.1.45
   H2O + 2-Chloro-5-methyl-cis-dienelactone → H+ + 2-Chloro-5-methylmaleylacetate  (cytosol)
   Genes: NODE_32_69205_68405 or NODE_43_18897_19706

15. maleylacetate reductase, EC 1.3.1.32
   H+ + NADH + 5-Methylmaleylacetate → NAD + 2-Methyl-3-oxoadipate  (cytosol)
   Genes: NODE_1_898772_900193 or NODE_1_812523_814019 or NODE_1_903812_902646 or NODE_1_1200312_1198930 or NODE_11_68682_67147 or NODE_18_38505_39989 or NODE_18_48292_49734 or NODE_2_64478_62970 or NODE_2_403450_401999 or NODE_2_480556_482028 or NODE_3_359885_358416 or NODE_3_333738_335219 or NODE_3_53816_52359 or NODE_5_69304_67850 or NODE_5_43760_45118

Genes: NODE_1_898772_900193, NODE_1_812523_814019, NODE_1_903812_902646, NODE_1_1200312_1198930, NODE_11_68682_67147, NODE_18_38505_39989, NODE_18_48292_49734, NODE_2_64478_62970, NODE_2_403450_401999, NODE_2_480556_482028, NODE_3_359885_358416, NODE_3_333738_335219, NODE_3_53816_52359, NODE_5_69304_67850, NODE_5_43760_45118, NODE_32_69205_68405, NODE_43_18897_19706, NODE_1_940751_941854